ecMouseGEM (ecModels, model): Fatty acid activation (endoplasmic reticular) (part 7 of 7)
Organism: an organism that the file does not name
1094 reactions and 11 genes.

reaction | equation | compartment | EC | gene rule | PMID
(No2) | 4.6296e-05 prot_Q2XU92 [cytosol] + pmet_MA-R02994 [endoplasmic reticulum] => ATP [endoplasmic reticulum] + CoA [endoplasmic reticulum] + dihomo-gamma-linolenate [endoplasmic reticulum] | several | - | Acsbg2 | -
(No3) | 4.6296e-05 prot_P41216 [cytosol] + pmet_MA-R02994 [endoplasmic reticulum] => ATP [endoplasmic reticulum] + CoA [endoplasmic reticulum] + dihomo-gamma-linolenate [endoplasmic reticulum] | several | - | Acsl1 | -
(No4) | 4.6296e-05 prot_Q9CZW4 [cytosol] + pmet_MA-R02994 [endoplasmic reticulum] => ATP [endoplasmic reticulum] + CoA [endoplasmic reticulum] + dihomo-gamma-linolenate [endoplasmic reticulum] | several | - | Acsl3 | -
(No5) | 4.6296e-05 prot_Q9QUJ7 [cytosol] + pmet_MA-R02994 [endoplasmic reticulum] => ATP [endoplasmic reticulum] + CoA [endoplasmic reticulum] + dihomo-gamma-linolenate [endoplasmic reticulum] | several | - | Acsl4 | -
(No6) | 4.6296e-05 prot_Q8JZR0 [cytosol] + pmet_MA-R02994 [endoplasmic reticulum] => ATP [endoplasmic reticulum] + CoA [endoplasmic reticulum] + dihomo-gamma-linolenate [endoplasmic reticulum] | several | - | Acsl5 | -
(No7) | 4.6296e-05 prot_Q91WC3 [cytosol] + pmet_MA-R02994 [endoplasmic reticulum] => ATP [endoplasmic reticulum] + CoA [endoplasmic reticulum] + dihomo-gamma-linolenate [endoplasmic reticulum] | several | - | Acsl6 | -
(No8) | 4.6296e-05 prot_Q5F2C3 [cytosol] + pmet_MA-R02994 [endoplasmic reticulum] => ATP [endoplasmic reticulum] + CoA [endoplasmic reticulum] + dihomo-gamma-linolenate [endoplasmic reticulum] | several | - | Meikin | -
(No9) | 4.6296e-05 prot_O35488 [cytosol] + pmet_MA-R02994 [endoplasmic reticulum] => ATP [endoplasmic reticulum] + CoA [endoplasmic reticulum] + dihomo-gamma-linolenate [endoplasmic reticulum] | several | - | Slc27a2 | -
(arm) | AMP + arachidonyl-CoA + PPi => pmet_MA-R02996 | endoplasmic reticulum | - | Acsbg1 or Acsbg2 or Acsl1 or Acsl3 or Acsl4 or Acsl5 or Acsl6 or Meikin or Slc27a2 | -
(No1) | 4.6296e-05 prot_Q99PU5 [cytosol] + pmet_MA-R02996 [endoplasmic reticulum] => arachidonate [endoplasmic reticulum] + ATP [endoplasmic reticulum] + CoA [endoplasmic reticulum] | several | - | Acsbg1 | -
(reversible) (arm) | arachidonate + ATP + CoA => pmet_MA-R02996_REV | endoplasmic reticulum | - | Acsbg1 or Acsbg2 or Acsl1 or Acsl3 or Acsl4 or Acsl5 or Acsl6 or Meikin or Slc27a2 | -
(reversible) (No1) | 4.6296e-05 prot_Q99PU5 [cytosol] + pmet_MA-R02996_REV [endoplasmic reticulum] => AMP [endoplasmic reticulum] + arachidonyl-CoA [endoplasmic reticulum] + PPi [endoplasmic reticulum] | several | - | Acsbg1 | -
(reversible) (No2) | 4.6296e-05 prot_Q2XU92 [cytosol] + pmet_MA-R02996_REV [endoplasmic reticulum] => AMP [endoplasmic reticulum] + arachidonyl-CoA [endoplasmic reticulum] + PPi [endoplasmic reticulum] | several | - | Acsbg2 | -
(reversible) (No3) | 4.6296e-05 prot_P41216 [cytosol] + pmet_MA-R02996_REV [endoplasmic reticulum] => AMP [endoplasmic reticulum] + arachidonyl-CoA [endoplasmic reticulum] + PPi [endoplasmic reticulum] | several | - | Acsl1 | -
(reversible) (No4) | 4.6296e-05 prot_Q9CZW4 [cytosol] + pmet_MA-R02996_REV [endoplasmic reticulum] => AMP [endoplasmic reticulum] + arachidonyl-CoA [endoplasmic reticulum] + PPi [endoplasmic reticulum] | several | - | Acsl3 | -
(reversible) (No5) | 4.6296e-05 prot_Q9QUJ7 [cytosol] + pmet_MA-R02996_REV [endoplasmic reticulum] => AMP [endoplasmic reticulum] + arachidonyl-CoA [endoplasmic reticulum] + PPi [endoplasmic reticulum] | several | - | Acsl4 | -
(reversible) (No6) | 4.6296e-05 prot_Q8JZR0 [cytosol] + pmet_MA-R02996_REV [endoplasmic reticulum] => AMP [endoplasmic reticulum] + arachidonyl-CoA [endoplasmic reticulum] + PPi [endoplasmic reticulum] | several | - | Acsl5 | -
(reversible) (No7) | 4.6296e-05 prot_Q91WC3 [cytosol] + pmet_MA-R02996_REV [endoplasmic reticulum] => AMP [endoplasmic reticulum] + arachidonyl-CoA [endoplasmic reticulum] + PPi [endoplasmic reticulum] | several | - | Acsl6 | -
(reversible) (No8) | 4.6296e-05 prot_Q5F2C3 [cytosol] + pmet_MA-R02996_REV [endoplasmic reticulum] => AMP [endoplasmic reticulum] + arachidonyl-CoA [endoplasmic reticulum] + PPi [endoplasmic reticulum] | several | - | Meikin | -
(reversible) (No9) | 4.6296e-05 prot_O35488 [cytosol] + pmet_MA-R02996_REV [endoplasmic reticulum] => AMP [endoplasmic reticulum] + arachidonyl-CoA [endoplasmic reticulum] + PPi [endoplasmic reticulum] | several | - | Slc27a2 | -
(No2) | 4.6296e-05 prot_Q2XU92 [cytosol] + pmet_MA-R02996 [endoplasmic reticulum] => arachidonate [endoplasmic reticulum] + ATP [endoplasmic reticulum] + CoA [endoplasmic reticulum] | several | - | Acsbg2 | -
(No3) | 4.6296e-05 prot_P41216 [cytosol] + pmet_MA-R02996 [endoplasmic reticulum] => arachidonate [endoplasmic reticulum] + ATP [endoplasmic reticulum] + CoA [endoplasmic reticulum] | several | - | Acsl1 | -
(No4) | 4.6296e-05 prot_Q9CZW4 [cytosol] + pmet_MA-R02996 [endoplasmic reticulum] => arachidonate [endoplasmic reticulum] + ATP [endoplasmic reticulum] + CoA [endoplasmic reticulum] | several | - | Acsl3 | -
(No5) | 4.6296e-05 prot_Q9QUJ7 [cytosol] + pmet_MA-R02996 [endoplasmic reticulum] => arachidonate [endoplasmic reticulum] + ATP [endoplasmic reticulum] + CoA [endoplasmic reticulum] | several | - | Acsl4 | -
(No6) | 4.6296e-05 prot_Q8JZR0 [cytosol] + pmet_MA-R02996 [endoplasmic reticulum] => arachidonate [endoplasmic reticulum] + ATP [endoplasmic reticulum] + CoA [endoplasmic reticulum] | several | - | Acsl5 | -
(No7) | 4.6296e-05 prot_Q91WC3 [cytosol] + pmet_MA-R02996 [endoplasmic reticulum] => arachidonate [endoplasmic reticulum] + ATP [endoplasmic reticulum] + CoA [endoplasmic reticulum] | several | - | Acsl6 | -
(No8) | 4.6296e-05 prot_Q5F2C3 [cytosol] + pmet_MA-R02996 [endoplasmic reticulum] => arachidonate [endoplasmic reticulum] + ATP [endoplasmic reticulum] + CoA [endoplasmic reticulum] | several | - | Meikin | -
(No9) | 4.6296e-05 prot_O35488 [cytosol] + pmet_MA-R02996 [endoplasmic reticulum] => arachidonate [endoplasmic reticulum] + ATP [endoplasmic reticulum] + CoA [endoplasmic reticulum] | several | - | Slc27a2 | -
(arm) | (7Z,10Z,13Z,16Z)-docosatetraenoyl-CoA + AMP + PPi => pmet_MA-R02998 | endoplasmic reticulum | - | Acsbg1 or Acsbg2 or Acsl1 or Acsl3 or Acsl4 or Acsl5 or Acsl6 or Meikin or Slc27a2 | -
(No1) | 4.6296e-05 prot_Q99PU5 [cytosol] + pmet_MA-R02998 [endoplasmic reticulum] => adrenic acid [endoplasmic reticulum] + ATP [endoplasmic reticulum] + CoA [endoplasmic reticulum] | several | - | Acsbg1 | -
(reversible) (arm) | adrenic acid + ATP + CoA => pmet_MA-R02998_REV | endoplasmic reticulum | - | Acsbg1 or Acsbg2 or Acsl1 or Acsl3 or Acsl4 or Acsl5 or Acsl6 or Meikin or Slc27a2 | -
(reversible) (No1) | 4.6296e-05 prot_Q99PU5 [cytosol] + pmet_MA-R02998_REV [endoplasmic reticulum] => (7Z,10Z,13Z,16Z)-docosatetraenoyl-CoA [endoplasmic reticulum] + AMP [endoplasmic reticulum] + PPi [endoplasmic reticulum] | several | - | Acsbg1 | -
(reversible) (No2) | 4.6296e-05 prot_Q2XU92 [cytosol] + pmet_MA-R02998_REV [endoplasmic reticulum] => (7Z,10Z,13Z,16Z)-docosatetraenoyl-CoA [endoplasmic reticulum] + AMP [endoplasmic reticulum] + PPi [endoplasmic reticulum] | several | - | Acsbg2 | -
(reversible) (No3) | 4.6296e-05 prot_P41216 [cytosol] + pmet_MA-R02998_REV [endoplasmic reticulum] => (7Z,10Z,13Z,16Z)-docosatetraenoyl-CoA [endoplasmic reticulum] + AMP [endoplasmic reticulum] + PPi [endoplasmic reticulum] | several | - | Acsl1 | -
(reversible) (No4) | 4.6296e-05 prot_Q9CZW4 [cytosol] + pmet_MA-R02998_REV [endoplasmic reticulum] => (7Z,10Z,13Z,16Z)-docosatetraenoyl-CoA [endoplasmic reticulum] + AMP [endoplasmic reticulum] + PPi [endoplasmic reticulum] | several | - | Acsl3 | -
(reversible) (No5) | 4.6296e-05 prot_Q9QUJ7 [cytosol] + pmet_MA-R02998_REV [endoplasmic reticulum] => (7Z,10Z,13Z,16Z)-docosatetraenoyl-CoA [endoplasmic reticulum] + AMP [endoplasmic reticulum] + PPi [endoplasmic reticulum] | several | - | Acsl4 | -
(reversible) (No6) | 4.6296e-05 prot_Q8JZR0 [cytosol] + pmet_MA-R02998_REV [endoplasmic reticulum] => (7Z,10Z,13Z,16Z)-docosatetraenoyl-CoA [endoplasmic reticulum] + AMP [endoplasmic reticulum] + PPi [endoplasmic reticulum] | several | - | Acsl5 | -
(reversible) (No7) | 4.6296e-05 prot_Q91WC3 [cytosol] + pmet_MA-R02998_REV [endoplasmic reticulum] => (7Z,10Z,13Z,16Z)-docosatetraenoyl-CoA [endoplasmic reticulum] + AMP [endoplasmic reticulum] + PPi [endoplasmic reticulum] | several | - | Acsl6 | -
(reversible) (No8) | 4.6296e-05 prot_Q5F2C3 [cytosol] + pmet_MA-R02998_REV [endoplasmic reticulum] => (7Z,10Z,13Z,16Z)-docosatetraenoyl-CoA [endoplasmic reticulum] + AMP [endoplasmic reticulum] + PPi [endoplasmic reticulum] | several | - | Meikin | -
(reversible) (No9) | 4.6296e-05 prot_O35488 [cytosol] + pmet_MA-R02998_REV [endoplasmic reticulum] => (7Z,10Z,13Z,16Z)-docosatetraenoyl-CoA [endoplasmic reticulum] + AMP [endoplasmic reticulum] + PPi [endoplasmic reticulum] | several | - | Slc27a2 | -
(No2) | 4.6296e-05 prot_Q2XU92 [cytosol] + pmet_MA-R02998 [endoplasmic reticulum] => adrenic acid [endoplasmic reticulum] + ATP [endoplasmic reticulum] + CoA [endoplasmic reticulum] | several | - | Acsbg2 | -
(No3) | 4.6296e-05 prot_P41216 [cytosol] + pmet_MA-R02998 [endoplasmic reticulum] => adrenic acid [endoplasmic reticulum] + ATP [endoplasmic reticulum] + CoA [endoplasmic reticulum] | several | - | Acsl1 | -
(No4) | 4.6296e-05 prot_Q9CZW4 [cytosol] + pmet_MA-R02998 [endoplasmic reticulum] => adrenic acid [endoplasmic reticulum] + ATP [endoplasmic reticulum] + CoA [endoplasmic reticulum] | several | - | Acsl3 | -
(No5) | 4.6296e-05 prot_Q9QUJ7 [cytosol] + pmet_MA-R02998 [endoplasmic reticulum] => adrenic acid [endoplasmic reticulum] + ATP [endoplasmic reticulum] + CoA [endoplasmic reticulum] | several | - | Acsl4 | -
(No6) | 4.6296e-05 prot_Q8JZR0 [cytosol] + pmet_MA-R02998 [endoplasmic reticulum] => adrenic acid [endoplasmic reticulum] + ATP [endoplasmic reticulum] + CoA [endoplasmic reticulum] | several | - | Acsl5 | -
(No7) | 4.6296e-05 prot_Q91WC3 [cytosol] + pmet_MA-R02998 [endoplasmic reticulum] => adrenic acid [endoplasmic reticulum] + ATP [endoplasmic reticulum] + CoA [endoplasmic reticulum] | several | - | Acsl6 | -
(No8) | 4.6296e-05 prot_Q5F2C3 [cytosol] + pmet_MA-R02998 [endoplasmic reticulum] => adrenic acid [endoplasmic reticulum] + ATP [endoplasmic reticulum] + CoA [endoplasmic reticulum] | several | - | Meikin | -
(No9) | 4.6296e-05 prot_O35488 [cytosol] + pmet_MA-R02998 [endoplasmic reticulum] => adrenic acid [endoplasmic reticulum] + ATP [endoplasmic reticulum] + CoA [endoplasmic reticulum] | several | - | Slc27a2 | -
(arm) | (9Z,12Z,15Z,18Z)-TTA + ATP + CoA => pmet_MA-R02999 | endoplasmic reticulum | - | Acsbg1 or Acsbg2 or Acsl1 or Acsl3 or Acsl4 or Acsl5 or Acsl6 or Meikin or Slc27a2 | -
(No1) | 4.6296e-05 prot_Q99PU5 [cytosol] + pmet_MA-R02999 [endoplasmic reticulum] => (9Z,12Z,15Z,18Z)-tetracosatetraenoyl-CoA [endoplasmic reticulum] + AMP [endoplasmic reticulum] + PPi [endoplasmic reticulum] | several | - | Acsbg1 | -
(reversible) (arm) | (9Z,12Z,15Z,18Z)-tetracosatetraenoyl-CoA + AMP + PPi => pmet_MA-R02999_REV | endoplasmic reticulum | - | Acsbg1 or Acsbg2 or Acsl1 or Acsl3 or Acsl4 or Acsl5 or Acsl6 or Meikin or Slc27a2 | -
(reversible) (No1) | 4.6296e-05 prot_Q99PU5 [cytosol] + pmet_MA-R02999_REV [endoplasmic reticulum] => (9Z,12Z,15Z,18Z)-TTA [endoplasmic reticulum] + ATP [endoplasmic reticulum] + CoA [endoplasmic reticulum] | several | - | Acsbg1 | -
(reversible) (No2) | 4.6296e-05 prot_Q2XU92 [cytosol] + pmet_MA-R02999_REV [endoplasmic reticulum] => (9Z,12Z,15Z,18Z)-TTA [endoplasmic reticulum] + ATP [endoplasmic reticulum] + CoA [endoplasmic reticulum] | several | - | Acsbg2 | -
(reversible) (No3) | 4.6296e-05 prot_P41216 [cytosol] + pmet_MA-R02999_REV [endoplasmic reticulum] => (9Z,12Z,15Z,18Z)-TTA [endoplasmic reticulum] + ATP [endoplasmic reticulum] + CoA [endoplasmic reticulum] | several | - | Acsl1 | -
(reversible) (No4) | 4.6296e-05 prot_Q9CZW4 [cytosol] + pmet_MA-R02999_REV [endoplasmic reticulum] => (9Z,12Z,15Z,18Z)-TTA [endoplasmic reticulum] + ATP [endoplasmic reticulum] + CoA [endoplasmic reticulum] | several | - | Acsl3 | -
(reversible) (No5) | 4.6296e-05 prot_Q9QUJ7 [cytosol] + pmet_MA-R02999_REV [endoplasmic reticulum] => (9Z,12Z,15Z,18Z)-TTA [endoplasmic reticulum] + ATP [endoplasmic reticulum] + CoA [endoplasmic reticulum] | several | - | Acsl4 | -
(reversible) (No6) | 4.6296e-05 prot_Q8JZR0 [cytosol] + pmet_MA-R02999_REV [endoplasmic reticulum] => (9Z,12Z,15Z,18Z)-TTA [endoplasmic reticulum] + ATP [endoplasmic reticulum] + CoA [endoplasmic reticulum] | several | - | Acsl5 | -
(reversible) (No7) | 4.6296e-05 prot_Q91WC3 [cytosol] + pmet_MA-R02999_REV [endoplasmic reticulum] => (9Z,12Z,15Z,18Z)-TTA [endoplasmic reticulum] + ATP [endoplasmic reticulum] + CoA [endoplasmic reticulum] | several | - | Acsl6 | -
(reversible) (No8) | 4.6296e-05 prot_Q5F2C3 [cytosol] + pmet_MA-R02999_REV [endoplasmic reticulum] => (9Z,12Z,15Z,18Z)-TTA [endoplasmic reticulum] + ATP [endoplasmic reticulum] + CoA [endoplasmic reticulum] | several | - | Meikin | -
(reversible) (No9) | 4.6296e-05 prot_O35488 [cytosol] + pmet_MA-R02999_REV [endoplasmic reticulum] => (9Z,12Z,15Z,18Z)-TTA [endoplasmic reticulum] + ATP [endoplasmic reticulum] + CoA [endoplasmic reticulum] | several | - | Slc27a2 | -
(No2) | 4.6296e-05 prot_Q2XU92 [cytosol] + pmet_MA-R02999 [endoplasmic reticulum] => (9Z,12Z,15Z,18Z)-tetracosatetraenoyl-CoA [endoplasmic reticulum] + AMP [endoplasmic reticulum] + PPi [endoplasmic reticulum] | several | - | Acsbg2 | -
(No3) | 4.6296e-05 prot_P41216 [cytosol] + pmet_MA-R02999 [endoplasmic reticulum] => (9Z,12Z,15Z,18Z)-tetracosatetraenoyl-CoA [endoplasmic reticulum] + AMP [endoplasmic reticulum] + PPi [endoplasmic reticulum] | several | - | Acsl1 | -
(No4) | 4.6296e-05 prot_Q9CZW4 [cytosol] + pmet_MA-R02999 [endoplasmic reticulum] => (9Z,12Z,15Z,18Z)-tetracosatetraenoyl-CoA [endoplasmic reticulum] + AMP [endoplasmic reticulum] + PPi [endoplasmic reticulum] | several | - | Acsl3 | -
(No5) | 4.6296e-05 prot_Q9QUJ7 [cytosol] + pmet_MA-R02999 [endoplasmic reticulum] => (9Z,12Z,15Z,18Z)-tetracosatetraenoyl-CoA [endoplasmic reticulum] + AMP [endoplasmic reticulum] + PPi [endoplasmic reticulum] | several | - | Acsl4 | -
(No6) | 4.6296e-05 prot_Q8JZR0 [cytosol] + pmet_MA-R02999 [endoplasmic reticulum] => (9Z,12Z,15Z,18Z)-tetracosatetraenoyl-CoA [endoplasmic reticulum] + AMP [endoplasmic reticulum] + PPi [endoplasmic reticulum] | several | - | Acsl5 | -
(No7) | 4.6296e-05 prot_Q91WC3 [cytosol] + pmet_MA-R02999 [endoplasmic reticulum] => (9Z,12Z,15Z,18Z)-tetracosatetraenoyl-CoA [endoplasmic reticulum] + AMP [endoplasmic reticulum] + PPi [endoplasmic reticulum] | several | - | Acsl6 | -
(No8) | 4.6296e-05 prot_Q5F2C3 [cytosol] + pmet_MA-R02999 [endoplasmic reticulum] => (9Z,12Z,15Z,18Z)-tetracosatetraenoyl-CoA [endoplasmic reticulum] + AMP [endoplasmic reticulum] + PPi [endoplasmic reticulum] | several | - | Meikin | -
(No9) | 4.6296e-05 prot_O35488 [cytosol] + pmet_MA-R02999 [endoplasmic reticulum] => (9Z,12Z,15Z,18Z)-tetracosatetraenoyl-CoA [endoplasmic reticulum] + AMP [endoplasmic reticulum] + PPi [endoplasmic reticulum] | several | - | Slc27a2 | -
(arm) | (6Z,9Z,12Z,15Z,18Z)-TPA + ATP + CoA => pmet_MA-R03000 | endoplasmic reticulum | - | Acsbg1 or Acsbg2 or Acsl1 or Acsl3 or Acsl4 or Acsl5 or Acsl6 or Meikin or Slc27a2 | -
(No1) | 4.6296e-05 prot_Q99PU5 [cytosol] + pmet_MA-R03000 [endoplasmic reticulum] => (6Z,9Z,12Z,15Z,18Z)-tetracosapentaenoyl-CoA [endoplasmic reticulum] + AMP [endoplasmic reticulum] + PPi [endoplasmic reticulum] | several | - | Acsbg1 | -
(reversible) (arm) | (6Z,9Z,12Z,15Z,18Z)-tetracosapentaenoyl-CoA + AMP + PPi => pmet_MA-R03000_REV | endoplasmic reticulum | - | Acsbg1 or Acsbg2 or Acsl1 or Acsl3 or Acsl4 or Acsl5 or Acsl6 or Meikin or Slc27a2 | -
(reversible) (No1) | 4.6296e-05 prot_Q99PU5 [cytosol] + pmet_MA-R03000_REV [endoplasmic reticulum] => (6Z,9Z,12Z,15Z,18Z)-TPA [endoplasmic reticulum] + ATP [endoplasmic reticulum] + CoA [endoplasmic reticulum] | several | - | Acsbg1 | -
(reversible) (No2) | 4.6296e-05 prot_Q2XU92 [cytosol] + pmet_MA-R03000_REV [endoplasmic reticulum] => (6Z,9Z,12Z,15Z,18Z)-TPA [endoplasmic reticulum] + ATP [endoplasmic reticulum] + CoA [endoplasmic reticulum] | several | - | Acsbg2 | -
(reversible) (No3) | 4.6296e-05 prot_P41216 [cytosol] + pmet_MA-R03000_REV [endoplasmic reticulum] => (6Z,9Z,12Z,15Z,18Z)-TPA [endoplasmic reticulum] + ATP [endoplasmic reticulum] + CoA [endoplasmic reticulum] | several | - | Acsl1 | -
(reversible) (No4) | 4.6296e-05 prot_Q9CZW4 [cytosol] + pmet_MA-R03000_REV [endoplasmic reticulum] => (6Z,9Z,12Z,15Z,18Z)-TPA [endoplasmic reticulum] + ATP [endoplasmic reticulum] + CoA [endoplasmic reticulum] | several | - | Acsl3 | -
(reversible) (No5) | 4.6296e-05 prot_Q9QUJ7 [cytosol] + pmet_MA-R03000_REV [endoplasmic reticulum] => (6Z,9Z,12Z,15Z,18Z)-TPA [endoplasmic reticulum] + ATP [endoplasmic reticulum] + CoA [endoplasmic reticulum] | several | - | Acsl4 | -
(reversible) (No6) | 4.6296e-05 prot_Q8JZR0 [cytosol] + pmet_MA-R03000_REV [endoplasmic reticulum] => (6Z,9Z,12Z,15Z,18Z)-TPA [endoplasmic reticulum] + ATP [endoplasmic reticulum] + CoA [endoplasmic reticulum] | several | - | Acsl5 | -
(reversible) (No7) | 4.6296e-05 prot_Q91WC3 [cytosol] + pmet_MA-R03000_REV [endoplasmic reticulum] => (6Z,9Z,12Z,15Z,18Z)-TPA [endoplasmic reticulum] + ATP [endoplasmic reticulum] + CoA [endoplasmic reticulum] | several | - | Acsl6 | -
(reversible) (No8) | 4.6296e-05 prot_Q5F2C3 [cytosol] + pmet_MA-R03000_REV [endoplasmic reticulum] => (6Z,9Z,12Z,15Z,18Z)-TPA [endoplasmic reticulum] + ATP [endoplasmic reticulum] + CoA [endoplasmic reticulum] | several | - | Meikin | -
(reversible) (No9) | 4.6296e-05 prot_O35488 [cytosol] + pmet_MA-R03000_REV [endoplasmic reticulum] => (6Z,9Z,12Z,15Z,18Z)-TPA [endoplasmic reticulum] + ATP [endoplasmic reticulum] + CoA [endoplasmic reticulum] | several | - | Slc27a2 | -
(No2) | 4.6296e-05 prot_Q2XU92 [cytosol] + pmet_MA-R03000 [endoplasmic reticulum] => (6Z,9Z,12Z,15Z,18Z)-tetracosapentaenoyl-CoA [endoplasmic reticulum] + AMP [endoplasmic reticulum] + PPi [endoplasmic reticulum] | several | - | Acsbg2 | -
(No3) | 4.6296e-05 prot_P41216 [cytosol] + pmet_MA-R03000 [endoplasmic reticulum] => (6Z,9Z,12Z,15Z,18Z)-tetracosapentaenoyl-CoA [endoplasmic reticulum] + AMP [endoplasmic reticulum] + PPi [endoplasmic reticulum] | several | - | Acsl1 | -
(No4) | 4.6296e-05 prot_Q9CZW4 [cytosol] + pmet_MA-R03000 [endoplasmic reticulum] => (6Z,9Z,12Z,15Z,18Z)-tetracosapentaenoyl-CoA [endoplasmic reticulum] + AMP [endoplasmic reticulum] + PPi [endoplasmic reticulum] | several | - | Acsl3 | -
(No5) | 4.6296e-05 prot_Q9QUJ7 [cytosol] + pmet_MA-R03000 [endoplasmic reticulum] => (6Z,9Z,12Z,15Z,18Z)-tetracosapentaenoyl-CoA [endoplasmic reticulum] + AMP [endoplasmic reticulum] + PPi [endoplasmic reticulum] | several | - | Acsl4 | -
(No6) | 4.6296e-05 prot_Q8JZR0 [cytosol] + pmet_MA-R03000 [endoplasmic reticulum] => (6Z,9Z,12Z,15Z,18Z)-tetracosapentaenoyl-CoA [endoplasmic reticulum] + AMP [endoplasmic reticulum] + PPi [endoplasmic reticulum] | several | - | Acsl5 | -
(No7) | 4.6296e-05 prot_Q91WC3 [cytosol] + pmet_MA-R03000 [endoplasmic reticulum] => (6Z,9Z,12Z,15Z,18Z)-tetracosapentaenoyl-CoA [endoplasmic reticulum] + AMP [endoplasmic reticulum] + PPi [endoplasmic reticulum] | several | - | Acsl6 | -
(No8) | 4.6296e-05 prot_Q5F2C3 [cytosol] + pmet_MA-R03000 [endoplasmic reticulum] => (6Z,9Z,12Z,15Z,18Z)-tetracosapentaenoyl-CoA [endoplasmic reticulum] + AMP [endoplasmic reticulum] + PPi [endoplasmic reticulum] | several | - | Meikin | -
(No9) | 4.6296e-05 prot_O35488 [cytosol] + pmet_MA-R03000 [endoplasmic reticulum] => (6Z,9Z,12Z,15Z,18Z)-tetracosapentaenoyl-CoA [endoplasmic reticulum] + AMP [endoplasmic reticulum] + PPi [endoplasmic reticulum] | several | - | Slc27a2 | -
(arm) | (4Z,7Z,10Z,13Z,16Z)-DPA + ATP + CoA => pmet_MA-R03001 | endoplasmic reticulum | - | Acsbg1 or Acsbg2 or Acsl1 or Acsl3 or Acsl4 or Acsl5 or Acsl6 or Meikin or Slc27a2 | -
(No1) | 4.6296e-05 prot_Q99PU5 [cytosol] + pmet_MA-R03001 [endoplasmic reticulum] => (4Z,7Z,10Z,13Z,16Z)-docosapentaenoyl-CoA [endoplasmic reticulum] + AMP [endoplasmic reticulum] + PPi [endoplasmic reticulum] | several | - | Acsbg1 | -
(reversible) (arm) | (4Z,7Z,10Z,13Z,16Z)-docosapentaenoyl-CoA + AMP + PPi => pmet_MA-R03001_REV | endoplasmic reticulum | - | Acsbg1 or Acsbg2 or Acsl1 or Acsl3 or Acsl4 or Acsl5 or Acsl6 or Meikin or Slc27a2 | -
(reversible) (No1) | 4.6296e-05 prot_Q99PU5 [cytosol] + pmet_MA-R03001_REV [endoplasmic reticulum] => (4Z,7Z,10Z,13Z,16Z)-DPA [endoplasmic reticulum] + ATP [endoplasmic reticulum] + CoA [endoplasmic reticulum] | several | - | Acsbg1 | -
(reversible) (No2) | 4.6296e-05 prot_Q2XU92 [cytosol] + pmet_MA-R03001_REV [endoplasmic reticulum] => (4Z,7Z,10Z,13Z,16Z)-DPA [endoplasmic reticulum] + ATP [endoplasmic reticulum] + CoA [endoplasmic reticulum] | several | - | Acsbg2 | -
(reversible) (No3) | 4.6296e-05 prot_P41216 [cytosol] + pmet_MA-R03001_REV [endoplasmic reticulum] => (4Z,7Z,10Z,13Z,16Z)-DPA [endoplasmic reticulum] + ATP [endoplasmic reticulum] + CoA [endoplasmic reticulum] | several | - | Acsl1 | -
(reversible) (No4) | 4.6296e-05 prot_Q9CZW4 [cytosol] + pmet_MA-R03001_REV [endoplasmic reticulum] => (4Z,7Z,10Z,13Z,16Z)-DPA [endoplasmic reticulum] + ATP [endoplasmic reticulum] + CoA [endoplasmic reticulum] | several | - | Acsl3 | -
(reversible) (No5) | 4.6296e-05 prot_Q9QUJ7 [cytosol] + pmet_MA-R03001_REV [endoplasmic reticulum] => (4Z,7Z,10Z,13Z,16Z)-DPA [endoplasmic reticulum] + ATP [endoplasmic reticulum] + CoA [endoplasmic reticulum] | several | - | Acsl4 | -
(reversible) (No6) | 4.6296e-05 prot_Q8JZR0 [cytosol] + pmet_MA-R03001_REV [endoplasmic reticulum] => (4Z,7Z,10Z,13Z,16Z)-DPA [endoplasmic reticulum] + ATP [endoplasmic reticulum] + CoA [endoplasmic reticulum] | several | - | Acsl5 | -
(reversible) (No7) | 4.6296e-05 prot_Q91WC3 [cytosol] + pmet_MA-R03001_REV [endoplasmic reticulum] => (4Z,7Z,10Z,13Z,16Z)-DPA [endoplasmic reticulum] + ATP [endoplasmic reticulum] + CoA [endoplasmic reticulum] | several | - | Acsl6 | -
(reversible) (No8) | 4.6296e-05 prot_Q5F2C3 [cytosol] + pmet_MA-R03001_REV [endoplasmic reticulum] => (4Z,7Z,10Z,13Z,16Z)-DPA [endoplasmic reticulum] + ATP [endoplasmic reticulum] + CoA [endoplasmic reticulum] | several | - | Meikin | -
(reversible) (No9) | 4.6296e-05 prot_O35488 [cytosol] + pmet_MA-R03001_REV [endoplasmic reticulum] => (4Z,7Z,10Z,13Z,16Z)-DPA [endoplasmic reticulum] + ATP [endoplasmic reticulum] + CoA [endoplasmic reticulum] | several | - | Slc27a2 | -
(No2) | 4.6296e-05 prot_Q2XU92 [cytosol] + pmet_MA-R03001 [endoplasmic reticulum] => (4Z,7Z,10Z,13Z,16Z)-docosapentaenoyl-CoA [endoplasmic reticulum] + AMP [endoplasmic reticulum] + PPi [endoplasmic reticulum] | several | - | Acsbg2 | -
(No3) | 4.6296e-05 prot_P41216 [cytosol] + pmet_MA-R03001 [endoplasmic reticulum] => (4Z,7Z,10Z,13Z,16Z)-docosapentaenoyl-CoA [endoplasmic reticulum] + AMP [endoplasmic reticulum] + PPi [endoplasmic reticulum] | several | - | Acsl1 | -
(No4) | 4.6296e-05 prot_Q9CZW4 [cytosol] + pmet_MA-R03001 [endoplasmic reticulum] => (4Z,7Z,10Z,13Z,16Z)-docosapentaenoyl-CoA [endoplasmic reticulum] + AMP [endoplasmic reticulum] + PPi [endoplasmic reticulum] | several | - | Acsl3 | -
(No5) | 4.6296e-05 prot_Q9QUJ7 [cytosol] + pmet_MA-R03001 [endoplasmic reticulum] => (4Z,7Z,10Z,13Z,16Z)-docosapentaenoyl-CoA [endoplasmic reticulum] + AMP [endoplasmic reticulum] + PPi [endoplasmic reticulum] | several | - | Acsl4 | -
(No6) | 4.6296e-05 prot_Q8JZR0 [cytosol] + pmet_MA-R03001 [endoplasmic reticulum] => (4Z,7Z,10Z,13Z,16Z)-docosapentaenoyl-CoA [endoplasmic reticulum] + AMP [endoplasmic reticulum] + PPi [endoplasmic reticulum] | several | - | Acsl5 | -
(No7) | 4.6296e-05 prot_Q91WC3 [cytosol] + pmet_MA-R03001 [endoplasmic reticulum] => (4Z,7Z,10Z,13Z,16Z)-docosapentaenoyl-CoA [endoplasmic reticulum] + AMP [endoplasmic reticulum] + PPi [endoplasmic reticulum] | several | - | Acsl6 | -
(No8) | 4.6296e-05 prot_Q5F2C3 [cytosol] + pmet_MA-R03001 [endoplasmic reticulum] => (4Z,7Z,10Z,13Z,16Z)-docosapentaenoyl-CoA [endoplasmic reticulum] + AMP [endoplasmic reticulum] + PPi [endoplasmic reticulum] | several | - | Meikin | -
(No9) | 4.6296e-05 prot_O35488 [cytosol] + pmet_MA-R03001 [endoplasmic reticulum] => (4Z,7Z,10Z,13Z,16Z)-docosapentaenoyl-CoA [endoplasmic reticulum] + AMP [endoplasmic reticulum] + PPi [endoplasmic reticulum] | several | - | Slc27a2 | -
(arm) | (11Z,14Z)-eicosadienoic acid + ATP + CoA => pmet_MA-R03002 | endoplasmic reticulum | - | Acsbg1 or Acsbg2 or Acsl1 or Acsl3 or Acsl4 or Acsl5 or Acsl6 or Meikin or Slc27a2 | -
(No1) | 4.6296e-05 prot_Q99PU5 [cytosol] + pmet_MA-R03002 [endoplasmic reticulum] => (11Z,14Z)-eicosadienoyl-CoA [endoplasmic reticulum] + AMP [endoplasmic reticulum] + PPi [endoplasmic reticulum] | several | - | Acsbg1 | -
(reversible) (arm) | (11Z,14Z)-eicosadienoyl-CoA + AMP + PPi => pmet_MA-R03002_REV | endoplasmic reticulum | - | Acsbg1 or Acsbg2 or Acsl1 or Acsl3 or Acsl4 or Acsl5 or Acsl6 or Meikin or Slc27a2 | -
(reversible) (No1) | 4.6296e-05 prot_Q99PU5 [cytosol] + pmet_MA-R03002_REV [endoplasmic reticulum] => (11Z,14Z)-eicosadienoic acid [endoplasmic reticulum] + ATP [endoplasmic reticulum] + CoA [endoplasmic reticulum] | several | - | Acsbg1 | -
(reversible) (No2) | 4.6296e-05 prot_Q2XU92 [cytosol] + pmet_MA-R03002_REV [endoplasmic reticulum] => (11Z,14Z)-eicosadienoic acid [endoplasmic reticulum] + ATP [endoplasmic reticulum] + CoA [endoplasmic reticulum] | several | - | Acsbg2 | -
(reversible) (No3) | 4.6296e-05 prot_P41216 [cytosol] + pmet_MA-R03002_REV [endoplasmic reticulum] => (11Z,14Z)-eicosadienoic acid [endoplasmic reticulum] + ATP [endoplasmic reticulum] + CoA [endoplasmic reticulum] | several | - | Acsl1 | -
(reversible) (No4) | 4.6296e-05 prot_Q9CZW4 [cytosol] + pmet_MA-R03002_REV [endoplasmic reticulum] => (11Z,14Z)-eicosadienoic acid [endoplasmic reticulum] + ATP [endoplasmic reticulum] + CoA [endoplasmic reticulum] | several | - | Acsl3 | -
(reversible) (No5) | 4.6296e-05 prot_Q9QUJ7 [cytosol] + pmet_MA-R03002_REV [endoplasmic reticulum] => (11Z,14Z)-eicosadienoic acid [endoplasmic reticulum] + ATP [endoplasmic reticulum] + CoA [endoplasmic reticulum] | several | - | Acsl4 | -
(reversible) (No6) | 4.6296e-05 prot_Q8JZR0 [cytosol] + pmet_MA-R03002_REV [endoplasmic reticulum] => (11Z,14Z)-eicosadienoic acid [endoplasmic reticulum] + ATP [endoplasmic reticulum] + CoA [endoplasmic reticulum] | several | - | Acsl5 | -
(reversible) (No7) | 4.6296e-05 prot_Q91WC3 [cytosol] + pmet_MA-R03002_REV [endoplasmic reticulum] => (11Z,14Z)-eicosadienoic acid [endoplasmic reticulum] + ATP [endoplasmic reticulum] + CoA [endoplasmic reticulum] | several | - | Acsl6 | -
(reversible) (No8) | 4.6296e-05 prot_Q5F2C3 [cytosol] + pmet_MA-R03002_REV [endoplasmic reticulum] => (11Z,14Z)-eicosadienoic acid [endoplasmic reticulum] + ATP [endoplasmic reticulum] + CoA [endoplasmic reticulum] | several | - | Meikin | -
(reversible) (No9) | 4.6296e-05 prot_O35488 [cytosol] + pmet_MA-R03002_REV [endoplasmic reticulum] => (11Z,14Z)-eicosadienoic acid [endoplasmic reticulum] + ATP [endoplasmic reticulum] + CoA [endoplasmic reticulum] | several | - | Slc27a2 | -
(No2) | 4.6296e-05 prot_Q2XU92 [cytosol] + pmet_MA-R03002 [endoplasmic reticulum] => (11Z,14Z)-eicosadienoyl-CoA [endoplasmic reticulum] + AMP [endoplasmic reticulum] + PPi [endoplasmic reticulum] | several | - | Acsbg2 | -
(No3) | 4.6296e-05 prot_P41216 [cytosol] + pmet_MA-R03002 [endoplasmic reticulum] => (11Z,14Z)-eicosadienoyl-CoA [endoplasmic reticulum] + AMP [endoplasmic reticulum] + PPi [endoplasmic reticulum] | several | - | Acsl1 | -
(No4) | 4.6296e-05 prot_Q9CZW4 [cytosol] + pmet_MA-R03002 [endoplasmic reticulum] => (11Z,14Z)-eicosadienoyl-CoA [endoplasmic reticulum] + AMP [endoplasmic reticulum] + PPi [endoplasmic reticulum] | several | - | Acsl3 | -
(No5) | 4.6296e-05 prot_Q9QUJ7 [cytosol] + pmet_MA-R03002 [endoplasmic reticulum] => (11Z,14Z)-eicosadienoyl-CoA [endoplasmic reticulum] + AMP [endoplasmic reticulum] + PPi [endoplasmic reticulum] | several | - | Acsl4 | -
(No6) | 4.6296e-05 prot_Q8JZR0 [cytosol] + pmet_MA-R03002 [endoplasmic reticulum] => (11Z,14Z)-eicosadienoyl-CoA [endoplasmic reticulum] + AMP [endoplasmic reticulum] + PPi [endoplasmic reticulum] | several | - | Acsl5 | -
(No7) | 4.6296e-05 prot_Q91WC3 [cytosol] + pmet_MA-R03002 [endoplasmic reticulum] => (11Z,14Z)-eicosadienoyl-CoA [endoplasmic reticulum] + AMP [endoplasmic reticulum] + PPi [endoplasmic reticulum] | several | - | Acsl6 | -
(No8) | 4.6296e-05 prot_Q5F2C3 [cytosol] + pmet_MA-R03002 [endoplasmic reticulum] => (11Z,14Z)-eicosadienoyl-CoA [endoplasmic reticulum] + AMP [endoplasmic reticulum] + PPi [endoplasmic reticulum] | several | - | Meikin | -
(No9) | 4.6296e-05 prot_O35488 [cytosol] + pmet_MA-R03002 [endoplasmic reticulum] => (11Z,14Z)-eicosadienoyl-CoA [endoplasmic reticulum] + AMP [endoplasmic reticulum] + PPi [endoplasmic reticulum] | several | - | Slc27a2 | -
(arm) | (13Z,16Z)-docosadienoic acid + ATP + CoA => pmet_MA-R03003 | endoplasmic reticulum | - | Acsbg1 or Acsbg2 or Acsl1 or Acsl3 or Acsl4 or Acsl5 or Acsl6 or Meikin or Slc27a2 | -
(No1) | 4.6296e-05 prot_Q99PU5 [cytosol] + pmet_MA-R03003 [endoplasmic reticulum] => (13Z,16Z)-docosadienoyl-CoA [endoplasmic reticulum] + AMP [endoplasmic reticulum] + PPi [endoplasmic reticulum] | several | - | Acsbg1 | -
(reversible) (arm) | (13Z,16Z)-docosadienoyl-CoA + AMP + PPi => pmet_MA-R03003_REV | endoplasmic reticulum | - | Acsbg1 or Acsbg2 or Acsl1 or Acsl3 or Acsl4 or Acsl5 or Acsl6 or Meikin or Slc27a2 | -
(reversible) (No1) | 4.6296e-05 prot_Q99PU5 [cytosol] + pmet_MA-R03003_REV [endoplasmic reticulum] => (13Z,16Z)-docosadienoic acid [endoplasmic reticulum] + ATP [endoplasmic reticulum] + CoA [endoplasmic reticulum] | several | - | Acsbg1 | -
(reversible) (No2) | 4.6296e-05 prot_Q2XU92 [cytosol] + pmet_MA-R03003_REV [endoplasmic reticulum] => (13Z,16Z)-docosadienoic acid [endoplasmic reticulum] + ATP [endoplasmic reticulum] + CoA [endoplasmic reticulum] | several | - | Acsbg2 | -
(reversible) (No3) | 4.6296e-05 prot_P41216 [cytosol] + pmet_MA-R03003_REV [endoplasmic reticulum] => (13Z,16Z)-docosadienoic acid [endoplasmic reticulum] + ATP [endoplasmic reticulum] + CoA [endoplasmic reticulum] | several | - | Acsl1 | -
(reversible) (No4) | 4.6296e-05 prot_Q9CZW4 [cytosol] + pmet_MA-R03003_REV [endoplasmic reticulum] => (13Z,16Z)-docosadienoic acid [endoplasmic reticulum] + ATP [endoplasmic reticulum] + CoA [endoplasmic reticulum] | several | - | Acsl3 | -
(reversible) (No5) | 4.6296e-05 prot_Q9QUJ7 [cytosol] + pmet_MA-R03003_REV [endoplasmic reticulum] => (13Z,16Z)-docosadienoic acid [endoplasmic reticulum] + ATP [endoplasmic reticulum] + CoA [endoplasmic reticulum] | several | - | Acsl4 | -
(reversible) (No6) | 4.6296e-05 prot_Q8JZR0 [cytosol] + pmet_MA-R03003_REV [endoplasmic reticulum] => (13Z,16Z)-docosadienoic acid [endoplasmic reticulum] + ATP [endoplasmic reticulum] + CoA [endoplasmic reticulum] | several | - | Acsl5 | -
(reversible) (No7) | 4.6296e-05 prot_Q91WC3 [cytosol] + pmet_MA-R03003_REV [endoplasmic reticulum] => (13Z,16Z)-docosadienoic acid [endoplasmic reticulum] + ATP [endoplasmic reticulum] + CoA [endoplasmic reticulum] | several | - | Acsl6 | -
(reversible) (No8) | 4.6296e-05 prot_Q5F2C3 [cytosol] + pmet_MA-R03003_REV [endoplasmic reticulum] => (13Z,16Z)-docosadienoic acid [endoplasmic reticulum] + ATP [endoplasmic reticulum] + CoA [endoplasmic reticulum] | several | - | Meikin | -
(reversible) (No9) | 4.6296e-05 prot_O35488 [cytosol] + pmet_MA-R03003_REV [endoplasmic reticulum] => (13Z,16Z)-docosadienoic acid [endoplasmic reticulum] + ATP [endoplasmic reticulum] + CoA [endoplasmic reticulum] | several | - | Slc27a2 | -
(No2) | 4.6296e-05 prot_Q2XU92 [cytosol] + pmet_MA-R03003 [endoplasmic reticulum] => (13Z,16Z)-docosadienoyl-CoA [endoplasmic reticulum] + AMP [endoplasmic reticulum] + PPi [endoplasmic reticulum] | several | - | Acsbg2 | -
(No3) | 4.6296e-05 prot_P41216 [cytosol] + pmet_MA-R03003 [endoplasmic reticulum] => (13Z,16Z)-docosadienoyl-CoA [endoplasmic reticulum] + AMP [endoplasmic reticulum] + PPi [endoplasmic reticulum] | several | - | Acsl1 | -
(No4) | 4.6296e-05 prot_Q9CZW4 [cytosol] + pmet_MA-R03003 [endoplasmic reticulum] => (13Z,16Z)-docosadienoyl-CoA [endoplasmic reticulum] + AMP [endoplasmic reticulum] + PPi [endoplasmic reticulum] | several | - | Acsl3 | -
(No5) | 4.6296e-05 prot_Q9QUJ7 [cytosol] + pmet_MA-R03003 [endoplasmic reticulum] => (13Z,16Z)-docosadienoyl-CoA [endoplasmic reticulum] + AMP [endoplasmic reticulum] + PPi [endoplasmic reticulum] | several | - | Acsl4 | -
(No6) | 4.6296e-05 prot_Q8JZR0 [cytosol] + pmet_MA-R03003 [endoplasmic reticulum] => (13Z,16Z)-docosadienoyl-CoA [endoplasmic reticulum] + AMP [endoplasmic reticulum] + PPi [endoplasmic reticulum] | several | - | Acsl5 | -
(No7) | 4.6296e-05 prot_Q91WC3 [cytosol] + pmet_MA-R03003 [endoplasmic reticulum] => (13Z,16Z)-docosadienoyl-CoA [endoplasmic reticulum] + AMP [endoplasmic reticulum] + PPi [endoplasmic reticulum] | several | - | Acsl6 | -
(No8) | 4.6296e-05 prot_Q5F2C3 [cytosol] + pmet_MA-R03003 [endoplasmic reticulum] => (13Z,16Z)-docosadienoyl-CoA [endoplasmic reticulum] + AMP [endoplasmic reticulum] + PPi [endoplasmic reticulum] | several | - | Meikin | -
(No9) | 4.6296e-05 prot_O35488 [cytosol] + pmet_MA-R03003 [endoplasmic reticulum] => (13Z,16Z)-docosadienoyl-CoA [endoplasmic reticulum] + AMP [endoplasmic reticulum] + PPi [endoplasmic reticulum] | several | - | Slc27a2 | -